Pathway: Quorum sensing - Corynebacterium ulcerans 131002
KEGG pathway cuj02024
Organism: Corynebacterium ulcerans 131002 (Prokaryotes > Bacteria > Actinomycetota > Corynebacterium)
Derived from the reference map by orthology, which does not show that the pathway is active here.
Class: Cellular Processes > Cellular community - prokaryotes

[Genes]
- trpE (CUL131002_2214): Anthranilate synthase component I [K01657; EC 4.1.3.27]
- trpG (CUL131002_2215): Anthranilate synthase component II [K01658; EC 4.1.3.27]
- aroG (CUL131002_1523c): Phospho-2-dehydro-3-deoxyheptonate aldolase [K01626; EC 2.5.1.54]
- fad15 (CUL131002_1632c): Long-chain-fatty-acid-CoA ligase [K01897; EC 6.2.1.3]
- lcfA1 (CUL131002_0301c): Long-chain-fatty-acid--CoA ligase [K01897; EC 6.2.1.3]
- glxR (CUL131002_0247c): CRP/FNR family transcriptional regulator [K10914]
- ribD (CUL131002_1212c): Riboflavin biosynthesis protein [K11752; EC 3.5.4.26, 1.1.1.193]
- CUL131002_1710: Hypothetical protein [K09936]
- oppA3 (CUL131002_0821): Oligopeptide-binding protein [K15580]
- oppB3 (CUL131002_0822): ABC transporter permease [K15581]
- oppC3 (CUL131002_0823): Oligopeptide transport system permease protein [K15582]
- oppD2 (CUL131002_0824): Oligopeptide transport ATP-binding protein [K10823, K15583]
- appA5 (CUL131002_1649): ABC-type dipeptide transport system, periplasmic componen [K02035]
- CUL131002_1660c: ABC-transport system solute-binding protein [K02035]
- oppA5 (CUL131002_2189): Oligopeptide-binding protein oppA [K02035]
- CUL131002_2022c: Putative substrate-binding transport protein [K02035]
- oppA2 (CUL131002_0679): Oligopeptide-binding protein [K02035]
- oppA (CUL131002_1263c): Oligopeptide-binding protein [K02035]
- CUL131002_0991: Hypothetical protein [K02035]
- oppB4 (CUL131002_1650): Oligopeptide transport system permease protein oppB [K02033]
- CUL131002_1659c: Hypothetical protein [K02033]
- oppB6 (CUL131002_2190): Oligopeptide transport system permease protein oppB [K02033]
- oppB5 (CUL131002_2021c): Oligopeptide transport system permease protein oppB [K02033]
- oppB2 (CUL131002_0680): Oligopeptide transport system permease protein [K02033]
- CUL131002_0987: Hypothetical protein [K02033]
- CUL131002_1651: Peptide ABC transporter permease [K02034]
- oppC2 (CUL131002_0681): Oligopeptide transport system permease protein [K02034]
- CUL131002_0988: Hypothetical protein [K02034]
- oppCD1 (CUL131002_2020c): Oligopeptide transport system permease protein oppC [K02031]
- oppCD2 (CUL131002_2191): Oligopeptide transport ATP-binding protein OppD [K02031]
- oppDF2 (CUL131002_1652): Oligopeptide transport ATP-binding protein OppD [K02031]
- oppD (CUL131002_0682): Oligopeptide transport ATP-binding protein [K02031]
- CUL131002_0989: Hypothetical protein [K02031]
- oppD3 (CUL131002_2019c): Oligopeptide ABC transporter, ATP-binding protein [K02032]
- oppF (CUL131002_2192): Oligopeptide transport ATP-binding protein OppF [K02032]
- CUL131002_2131: Preprotein translocase subunit YidC [K03217]
- yidC1 (CUL131002_2239c): Inner membrane protein translocase component YidC [K03217]
- CUL131002_1733c: Peptidase, S8A (Subtilisin) family protein [K14645; EC 3.4.21.-]
- secE (CUL131002_0353): Protein translocase subunit [K03073]
- secG (CUL131002_1198c): Protein-export membrane protein [K03075]
- secY (CUL131002_0435): Protein translocase subunit [K03076]
- secN (CUL131002_1266c): Preprotein translocase subunit YajC [K03210]
- secA1 (CUL131002_0578): Protein translocase subunit [K03070; EC 7.4.2.8]
- secA2 (CUL131002_1090): Protein translocase subunit [K03070; EC 7.4.2.8]
- ftsY (CUL131002_1440c): Signal recognition particle receptor [K03110]
- ffh (CUL131002_1437c): Signal recognition particle protein [K03106; EC 3.6.5.4]
- CUL131002_0069c: ABC transporter ATP-binding protein [K20490]
- CUL131002_0068c: Hypothetical protein [K20491]
